One subsystem of bin28_SPAdes_re-assembly_contigs.fa_assembly.RAST.mdl (vicru93/Community-scale-metabolic-modelling-in-AD), a genome-scale metabolic model of an organism or community that the file does not name: 4 reactions.
The model file names no subsystems; reactions are grouped by the subsystem or pathway that their identifiers have in BiGG, VMH, KEGG or MetaCyc, so a group may be only a fragment of its pathway.

1. gamma-Amino-gamma-cyanobutanoate aminohydrolase, EC 3.5.5.1
   NH3 + L-Glutamate -> 2 H2O + H+ + 4-Amino-4-cyanobutanoic acid  (cytosol)

2. rxn01206
   4-Amino-4-cyanobutanoic acid + H2O + H+ -> NH3 + HCN + 4-Oxobutanoate  (cytosol)

3. Cysteine hydrogen-sulfide-lyase (adding HCN), EC 4.4.1.9
   HCN + Cysteine -> L-3-Cyanoalanine + H+ + H2S  (cytosol)

4. 3-Cyano-L-alanine aminohydrolase, EC 3.5.5.4
   2 H2O + L-3-Cyanoalanine -> NH3 + L-Aspartate  (cytosol)

Subsystem: Cyanoamino acid metabolism